One subsystem of Path2Models BMID000000142786, a genome-scale metabolic model of Mycoplasma hyorhinis SK76: 3 reactions and 2 genes.
The model assigns no subsystems; reactions are grouped by the KEGG pathway of their KEGG reaction, so a group may be only a fragment of its pathway. Arrows are two-way because the pipeline did not curate directions.

1. 5,10-Methylenetetrahydrofolate:glycine hydroxymethyltransferase, EC 2.1.2.1
   (6R)-5,10-methylenetetrahydrofolate + H2O + glycine ⇌ L-serine + (6S)-5,6,7,8-tetrahydrofolate  (intracellular)
   Genes: MOS_182

2. L-aspartate:ammonia ligase (AMP-forming), EC 6.3.1.1, 6.3.5.4
   H(+) + diphosphate(3-) + AMP + L-asparagine zwitterion ⇌ NH4(+) + ATP + L-aspartate(1-)  (intracellular)
   Genes: MOS_139

3. L-Asparagine amidohydrolase, EC 3.5.1.1, 3.5.1.38, 3.5.5.4
   NH4(+) + L-aspartate(1-) ⇌ L-asparagine zwitterion + H2O  (intracellular)
   Genes: MOS_139

Subsystem: Cyanoamino acid metabolism